One subsystem of Lactobacillus rhamnosus GG ATCC 53103 (Tjmoutinho/Lactobacillus), a genome-scale metabolic model of Lacticaseibacillus rhamnosus GG: 4 reactions and 3 genes.
The model file names no subsystems; reactions are grouped by the subsystem or pathway that their identifiers have in BiGG, VMH, KEGG or MetaCyc, so a group may be only a fragment of its pathway.

- H2O + LacCer ⇌ Galactose + Glucocerebroside in the cytosol. beta-D-Galactosyl-1,4-beta-D-glucosylceramide galactohydrolase (EC 3.2.1.23), encoded by 568703_._30_._peg_._337.
- H2O + LacCer ⇌ beta D-Galactose + Glucocerebroside in the cytosol. beta-D-Galactosyl-1,4-beta-D-glucosylceramide galactohydrolase (EC 3.2.1.23), encoded by 568703_._30_._peg_._337.
- H2O + Sphingomyelin ⇌ H+ + Ceramide + Phosphocholine in the cytosol. Sphingomyelin cholinephosphohydrolase (EC 3.1.4.12), encoded by 568703_._30_._peg_._1364.
- Neu5Ac + Cerebroside ⇌ H2O + GM4 in the cytosol. Acylneuraminyl hydrolase (EC 3.2.1.18), encoded by 568703_._30_._peg_._689.

Subsystem: Sphingolipid metabolism